lactate biosynthesis (archaea) in Serinicoccus marinus
Subsystem of Serinicoccus-marinus (paromita98/RECONSTRUCTION-OF-GENOME-SCALE-METABOLIC-MODEL), a genome-scale metabolic model of Serinicoccus marinus. It holds 3 reactions and 4 genes.

1. Pyruvaldehyde:NAD+ oxidoreductase, EC 1.2.1.22
   H2O + NAD + 2-Oxopropanal -> 2 H+ + Pyruvate + NADH  (cytosol)
   Genes: NZ_CP043808_1_1169361_1170830 or NZ_CP043808_1_118565_117186 or NZ_CP043808_1_1243230_1244666

2. L-Fuculose-1-phosphate lactaldehyde-lyase, EC 4.1.2.17
   L-Fuculose1-phosphate <-> Glycerone-phosphate + L-Lactaldehyde  (cytosol)
   Genes: NZ_CP043808_1_3232297_3233499

3. (S)-lactaldehyde:NAD+ oxidoreductase, EC 1.2.1.21
   H2O + NAD + L-Lactaldehyde -> 2 H+ + NADH + L-Lactate  (cytosol)
   Genes: NZ_CP043808_1_1169361_1170830 or NZ_CP043808_1_118565_117186 or NZ_CP043808_1_1243230_1244666

Genes: NZ_CP043808_1_1169361_1170830, NZ_CP043808_1_118565_117186, NZ_CP043808_1_1243230_1244666, NZ_CP043808_1_3232297_3233499